smallmodel (opencobra/cobratoolbox): Glycolysis / Gluconeogenesis
Organism: an organism or community that the file does not name
4 reactions.
The model file names no subsystems; reactions are grouped by the subsystem or pathway that their identifiers have in BiGG, VMH, KEGG or MetaCyc, so a group may be only a fragment of its pathway.

reaction | equation | compartment | EC | gene rule | PMID
ALDD2xm: Aldehyde Dehydrogenase (Acetylaldehyde, NAD), Mitochondrial | H2O + NAD+ + Acetaldehyde → NADH + Acetate | mitochondrion | 1.2.1.3, 1.2.1.5 | - | -
G3PD2m: Glycerol-3-Phosphate Dehydrogenase (FAD), Mitochondrial | FAD [mitochondrion] + Glycerol 3-phosphate [cytosol] → FADH2 [mitochondrion] + Dihydroxyacetone phosphate [cytosol] | several | 1.1.99.5 | - | -
PDHm: Pyruvate Dehydrogenase | NAD+ + CoA + Pyruvate → NADH + CO2 + Acetyl-CoA | mitochondrion | 1.2.1, 1.2.1.51, 1.2.4.1 | - | -
PEPCKm: Phosphoenolpyruvate Carboxykinase (GTP) | GTP C10H12N5O14P3 + Oxaloacetate → CO2 + GDP C10H12N5O11P2 + Phosphoenolpyruvate | mitochondrion | 4.1.1.32 | - | -